Cofactor and Prosthetic Group Biosynthesis in Clostridium pasteurianum GL11
Subsystem of EMBL GEMs Clostridium pasteurianum GL11, a genome-scale metabolic model of Clostridium pasteurianum GL11. It holds 98 reactions and 80 genes.
The model file names no subsystems; reactions are grouped by the subsystem or pathway that their identifiers have in BiGG, VMH, KEGG or MetaCyc, so a group may be only a fragment of its pathway.

1. Acyl-carrier protein synthase (ACPS1), EC 2.7.8.7
   Apoprotein + CoA => Acyl carrier protein + H+ + Adenosine 3',5'-bisphosphate  (cytosol)
   Genes: WP_066020753.1

2. 4-amino-4-deoxychorismate synthase (ADCS), EC 2.6.1.85
   Chorismate + L-Glutamine => 4-amino-4-deoxychorismate + L-Glutamate  (cytosol)

3. 4-aminobenzoate synthase (ADCL), EC 4.1.3.38
   4-amino-4-deoxychorismate => 4-Aminobenzoate + H+ + Pyruvate  (cytosol)
   Genes: WP_066019596.1

4. 1-deoxy-D-xylulose 5-phosphate synthase (DXPS), EC 2.2.1.7
   Glyceraldehyde 3-phosphate + H+ + Pyruvate => CO2 + 1-deoxy-D-xylulose 5-phosphate  (cytosol)
   Genes: WP_066022797.1

5. 1-deoxy-D-xylulose reductoisomerase (DXPRIi), EC 1.1.1.267
   1-deoxy-D-xylulose 5-phosphate + H+ + NADPH => 2-C-methyl-D-erythritol 4-phosphate + NADP+  (cytosol)
   Genes: WP_066023027.1

6. 2-C-methyl-D-erythritol 4-phosphate cytidylyltransferase (MEPCT), EC 2.7.7.60
   2-C-methyl-D-erythritol 4-phosphate + CTP + H+ => 4-(cytidine 5'-diphospho)-2-C-methyl-D-erythritol + Diphosphate  (cytosol)
   Genes: WP_066021698.1

7. 4-(cytidine 5'-diphospho)-2-C-methyl-D-erythritol kinase (CDPMEK), EC 2.7.1.148
   4-(cytidine 5'-diphospho)-2-C-methyl-D-erythritol + ATP => 2-phospho-4-(cytidine 5'-diphospho)-2-C-methyl-D-erythritol + ADP + H+  (cytosol)
   Genes: WP_066021994.1

8. 2-C-methyl-D-erythritol 2,4-cyclodiphosphate synthase (MECDPS), EC 4.6.1.12
   2-phospho-4-(cytidine 5'-diphospho)-2-C-methyl-D-erythritol => 2-C-methyl-D-erythritol 2,4-cyclodiphosphate + CMP  (cytosol)
   Genes: WP_066020814.1

9. 2C-methyl-D-erythritol 2,4 cyclodiphosphate dehydratase (MECDPDH2)
   2-C-methyl-D-erythritol 2,4-cyclodiphosphate + NADH => 1-hydroxy-2-methyl-2-(E)-butenyl 4-diphosphate + H2O + NAD+  (cytosol)
   Genes: WP_066022221.1 or WP_066023026.1

10. 1-hydroxy-2-methyl-2-(E)-butenyl 4-diphosphate reductase (dmpp) (DMPPS), EC 1.17.1.2
   H+ + 1-hydroxy-2-methyl-2-(E)-butenyl 4-diphosphate + NADH => Dimethylallyl diphosphate + H2O + NAD+  (cytosol)
   Genes: WP_066022988.1

11. Dimethylallyltranstransferase (DMATT), EC 2.5.1.1
   Dimethylallyl diphosphate + Isopentenyl diphosphate => Geranyl diphosphate + Diphosphate  (cytosol)
   Genes: WP_066022795.1

12. Geranyltranstransferase (GRTT), EC 2.5.1.10
   Geranyl diphosphate + Isopentenyl diphosphate => Farnesyl diphosphate + Diphosphate  (cytosol)
   Genes: WP_066019804.1 or WP_066022795.1

13. Octaprenyl pyrophosphate synthase (OCTDPS), EC 2.5.1.90
   Farnesyl diphosphate + 5 Isopentenyl diphosphate => All-trans-Octaprenyl diphosphate + 5 Diphosphate  (cytosol)

14. 1,4-dihydroxy-2-naphthoate octaprenyltransferase (DHNAOT)
   1,4-Dihydroxy-2-naphthoate + All-trans-Octaprenyl diphosphate => 2-Demethylmenaquinone 8 + CO2 + H+ + Diphosphate  (cytosol)

15. S-adenosylmethione:2-demethylmenaquinone methyltransferase (AMMQT8_2)
   2-Demethylmenaquinone 8 + S-Adenosyl-L-methionine => S-Adenosyl-L-homocysteine + H+ + Menaquinone 8  (cytosol)
   Genes: WP_081312675.1

16. L-aspartate oxidase (ASPO4)
   L-Aspartate + Menaquinone 8 => H+ + Iminoaspartate + Menaquinol 8  (cytosol)

17. Quinolinate synthase (QULNS), EC 2.5.1.72
   Dihydroxyacetone phosphate + Iminoaspartate => 2 H2O + Phosphate + Quinolinate  (cytosol)
   Genes: WP_066020205.1

18. Nicotinate-nucleotide diphosphorylase (carboxylating) (NNDPR), EC 2.4.2.19
   2 H+ + 5-Phospho-alpha-D-ribose 1-diphosphate + Quinolinate => CO2 + Nicotinate D-ribonucleotide + Diphosphate  (cytosol)
   Genes: WP_066020207.1

19. Hydroxybenzoate octaprenyltransferase (HBZOPT), EC 2.5.1.39
   4-Hydroxybenzoate + All-trans-Octaprenyl diphosphate => 3-Octaprenyl-4-hydroxybenzoate + Diphosphate  (cytosol)

20. Octaprenyl-hydroxybenzoate decarboxylase (OPHBDC), EC 4.1.1.98
   3-Octaprenyl-4-hydroxybenzoate + H+ => 2-Octaprenylphenol + CO2  (cytosol)

21. 2-Octaprenylphenol hydroxylase (OPHHX)
   2-Octaprenylphenol + 0.5 O2 => 2-Octaprenyl-6-hydroxyphenol  (cytosol)
   Genes: WP_066021216.1

22. Undecaprenyl diphosphate synthase (UDCPDPS), EC 2.5.1, 2.5.1.31, 2.5.1.
   Farnesyl diphosphate + 8 Isopentenyl diphosphate => 8 Diphosphate + Undecaprenyl diphosphate  (cytosol)
   Genes: WP_066019804.1 or WP_066023030.1

23. Isopentenyl-diphosphate D-isomerase (IPDDI), EC 5.3.3.2
   Isopentenyl diphosphate <=> Dimethylallyl diphosphate  (cytosol)
   Genes: WP_066020403.1 or WP_066020803.1

24. 1-hydroxy-2-methyl-2-(E)-butenyl 4-diphosphate reductase (ipdp) (IPDPS), EC 1.17.1.2
   H+ + 1-hydroxy-2-methyl-2-(E)-butenyl 4-diphosphate + NADH => H2O + Isopentenyl diphosphate + NAD+  (cytosol)
   Genes: WP_066022988.1

25. Thiazole phosphate synthesis (THZPSN)
   ATP + L-Cysteine + 1-deoxy-D-xylulose 5-phosphate + L-Tyrosine => 4-Methyl-5-(2-phosphoethyl)-thiazole + L-Alanine + AMP + CO2 + H+ + H2O + Diphosphate + 4-Hydroxy-benzyl alcohol  (cytosol)
   Genes: WP_066020097.1 or (WP_066020325.1 and WP_066021908.1)

26. Thiamine-phosphate diphosphorylase (TMPPP), EC 2.5.1.3
   2-Methyl-4-amino-5-hydroxymethylpyrimidine diphosphate + 4-Methyl-5-(2-phosphoethyl)-thiazole + H+ => Diphosphate + Thiamin monophosphate  (cytosol)
   Genes: WP_066019763.1 or WP_066021976.1

27. Thiamine-phosphate kinase (TMPK), EC 2.7.4.16
   ATP + Thiamin monophosphate => ADP + Thiamine diphosphate  (cytosol)

28. Acidphosphatase (THMDP), EC 3.1.3.2
   2 H2O + Thiamine diphosphate => H+ + 2 Phosphate + Thiamin  (cytosol)

29. Alanine transaminase (ALATA_L2)
   L-Alanine + Pyridoxal 5'-phosphate => Pyridoxamine 5'-phosphate + Pyruvate  (cytosol)

30. Pyridoxamine 5'-phosphate oxidase (PYAM5PO), EC 1.4.3.5
   H2O + O2 + Pyridoxamine 5'-phosphate => Hydrogen peroxide + Ammonium + Pyridoxal 5'-phosphate  (cytosol)
   Genes: WP_066020752.1

31. Dihydrofolate synthase (DHFS), EC 6.3.2.17
   ATP + Dihydropteroate + L-Glutamate => ADP + 7,8-Dihydrofolate + H+ + Phosphate  (cytosol)
   Genes: WP_066022505.1

32. Dihydrofolate reductase (DHFR), EC 1.5.1.3
   7,8-Dihydrofolate + H+ + NADPH <=> NADP+ + 5,6,7,8-Tetrahydrofolate  (cytosol)
   Genes: WP_066021877.1 or WP_066022486.1

33. Gamma-glutamylcysteine synthetase (GLUCYS), EC 6.3.2.2
   ATP + L-Cysteine + L-Glutamate => ADP + Gamma-L-Glutamyl-L-cysteine + H+ + Phosphate  (cytosol)
   Genes: WP_066019694.1

34. Glutathione synthetase (GTHS), EC 6.3.2.3
   ATP + Gamma-L-Glutamyl-L-cysteine + Glycine => ADP + Reduced glutathione + H+ + Phosphate  (cytosol)

35. Glutathione oxidoreductase (GTHOr), EC 1.8.1.7
   Oxidized glutathione + H+ + NADPH <=> 2 Reduced glutathione + NADP+  (cytosol)

36. Glutamyl-tRNA synthetase (GLUTRS), EC 6.1.1.24
   ATP + L-Glutamate + TRNA (Glu) => AMP + L-Glutamyl-tRNA(Glu) + Diphosphate  (cytosol)
   Genes: WP_066020232.1

37. Glutamyl-tRNA reductase (GLUTRR), EC 1.2.1.70
   L-Glutamyl-tRNA(Glu) + H+ + NADPH => L-Glutamate 1-semialdehyde + NADP+ + TRNA (Glu)  (cytosol)
   Genes: WP_066021178.1

38. Glutamate-1-semialdehyde aminotransferase (G1SAT), EC 5.4.3.8
   L-Glutamate 1-semialdehyde <=> 5-Amino-4-oxopentanoate  (cytosol)
   Genes: WP_066021174.1

39. Porphobilinogen synthase (PPBNGS), EC 4.2.1.24
   2 5-Amino-4-oxopentanoate => H+ + 2 H2O + Porphobilinogen  (cytosol)
   Genes: WP_066021173.1

40. Hydroxymethylbilane synthase (HMBS), EC 4.3.1.8
   H2O + 4 Porphobilinogen => Hydroxymethylbilane + 4 Ammonium  (cytosol)
   Genes: WP_066021176.1

41. Uroporphyrinogen-III synthase (UPP3S), EC 4.2.1.75
   Hydroxymethylbilane => H2O + Uroporphyrinogen III  (cytosol)
   Genes: WP_066021175.1

42. Uroporphyrinogen methyltransferase (UPP3MT), EC 2.1.1.107
   2 S-Adenosyl-L-methionine + Uroporphyrinogen III => 2 S-Adenosyl-L-homocysteine + Dihydrosirohydrochlorin + H+  (cytosol)
   Genes: WP_066021175.1

43. Sirohydrochlorin dehydrogenase (NAD) (SHCHD2), EC 1.3.1.76
   Dihydrosirohydrochlorin + NAD+ => H+ + NADH + Sirohydrochlorin  (cytosol)
   Genes: WP_066021177.1

44. Sirohydrochlorin ferrochelatase (SHCHF), EC 4.99.1.4
   Fe2+ + Sirohydrochlorin => 3 H+ + Siroheme  (cytosol)
   Genes: WP_066021177.1

45. Uroporphyrinogen decarboxylase (uroporphyrinogen III) (UPPDC1), EC 4.1.1.37
   4 H+ + Uroporphyrinogen III => 4 CO2 + Coproporphyrinogen III  (cytosol)

46. Coproporphyrinogen oxidase (O2 required) (CPPPGO), EC 1.3.3.3
   Coproporphyrinogen III + 2 H+ + O2 => 2 CO2 + 2 H2O + Protoporphyrinogen IX  (cytosol)
   Genes: WP_066019535.1 or WP_066022623.1

47. Protoporphyrinogen oxidase (aerobic) (PPPGO), EC 1.3.3.4
   1.5 O2 + Protoporphyrinogen IX => 3 H2O + Protoporphyrin  (cytosol)
   Genes: WP_066021954.1 or WP_066022009.1

48. Ferrochelatase (FCLT), EC 4.99.1.1
   Fe2+ + Protoporphyrin => 2 H+ + Protoheme  (cytosol)

49. Protoporphyrinogen oxidase (anaerobic) (PPPGO3), EC 1.3.3.4
   3 Fumarate + Protoporphyrinogen IX => Protoporphyrin + 3 Succinate  (cytosol)
   Genes: WP_066021954.1

50. 4-amino-2-methyl-5-phosphomethylpyrimidine synthetase (AMPMS2)
   5-amino-1-(5-phospho-D-ribosyl)imidazole + H2O + NAD+ => 4-Amino-2-methyl-5-phosphomethylpyrimidine + 2 Formate + 3 H+ + NADH  (cytosol)
   Genes: WP_066021863.1

51. Phosphomethylpyrimidine kinase (PMPK), EC 2.7.4.7
   4-Amino-2-methyl-5-phosphomethylpyrimidine + ATP => 2-Methyl-4-amino-5-hydroxymethylpyrimidine diphosphate + ADP  (cytosol)
   Genes: WP_066019762.1

52. 2-Methyl-4-amino-5-hydroxymethylpyrimidine diphosphatase (2MAHMP)
   2-Methyl-4-amino-5-hydroxymethylpyrimidine diphosphate + H2O => 4-Amino-2-methyl-5-phosphomethylpyrimidine + H+ + Phosphate  (cytosol)
   Genes: WP_066021322.1

53. Aspartate 1-decarboxylase (ASP1DC), EC 4.1.1.15
   L-Aspartate + H+ => Beta-Alanine + CO2  (cytosol)
   Genes: WP_066021980.1

54. Pantothenate synthase (PANTS), EC 6.3.2.1
   Beta-Alanine + ATP + (R)-Pantoate => AMP + H+ + (R)-Pantothenate + Diphosphate  (cytosol)
   Genes: WP_066021981.1

55. Pantothenate kinase (PNTK), EC 2.7.1.33
   ATP + (R)-Pantothenate => D-4'-Phosphopantothenate + ADP + H+  (cytosol)
   Genes: WP_066021682.1

56. Phosphopantothenate-cysteine ligase (PPNCL2), EC 6.3.2.5
   D-4'-Phosphopantothenate + CTP + L-Cysteine => N-((R)-4-Phosphopantothenoyl)-L-cysteine + CMP + H+ + Diphosphate  (cytosol)
   Genes: WP_066019560.1

57. Phosphopantothenoylcysteine decarboxylase (PPCDC), EC 4.1.1.36
   N-((R)-4-Phosphopantothenoyl)-L-cysteine + H+ => CO2 + Pantetheine 4'-phosphate  (cytosol)
   Genes: WP_066019560.1 or WP_066020993.1

58. Pantetheine-phosphate adenylyltransferase (PTPATi), EC 2.7.7.3
   ATP + H+ + Pantetheine 4'-phosphate => Dephospho-CoA + Diphosphate  (cytosol)
   Genes: WP_066019546.1

59. Dephospho-CoA kinase (DPCOAK), EC 2.7.1.24
   ATP + Dephospho-CoA => ADP + CoA + H+  (cytosol)
   Genes: WP_066020054.1

60. Biotin synthase (BTS3r), EC 2.8.1.6
   Dethiobiotin + 2 Sulfur <=> Biotin + Hydrogen sulfide  (cytosol)
   Genes: WP_066019645.1

61. Biotin synthase (BTS4), EC 2.8.1.6
   S-Adenosyl-L-methionine + Dethiobiotin + Sulfur => Biotin + 5'-Deoxyadenosine + H+ + L-Methionine  (cytosol)
   Genes: WP_066021039.1

62. 5'-deoxyadenosine nuclosidase (5DOAN)
   5'-Deoxyadenosine + H2O => 5'-deoxyribose + Adenine  (cytosol)

63. 3,4-Dihydroxy-2-butanone-4-phosphate synthase (DB4PS), EC 4.1.99.12
   D-Ribulose 5-phosphate => 3,4-dihydroxy-2-butanone 4-phosphate + Formate + H+  (cytosol)
   Genes: WP_066020661.1

64. Riboflavin synthase (RBFSa), EC 2.5.1.78
   4-(1-D-Ribitylamino)-5-aminouracil + 3,4-dihydroxy-2-butanone 4-phosphate => 6,7-Dimethyl-8-(1-D-ribityl)lumazine + 2 H2O + Phosphate  (cytosol)
   Genes: WP_066020660.1

65. Riboflavin synthase (RBFSb), EC 2.5.1.9
   2 6,7-Dimethyl-8-(1-D-ribityl)lumazine => 4-(1-D-Ribitylamino)-5-aminouracil + Riboflavin  (cytosol)

66. Riboflavin kinase (RBFK), EC 2.7.1.26
   ATP + Riboflavin => ADP + FMN + H+  (cytosol)
   Genes: WP_066023019.1

67. FMN adenylyltransferase (FMNAT), EC 2.7.7.2
   ATP + FMN + H+ => FAD + Diphosphate  (cytosol)
   Genes: WP_066023019.1

68. FMN reductase (FMNRx), EC 1.5.1.42
   FMN + H+ + NADH => Reduced FMN + NAD+  (cytosol)
   Genes: WP_066022044.1

69. 2,3-dihydroxybenzoylserine hydrolase (DHBSH)
   2,3-dihydroxybenzoylserine + H2O => 2,3-Dihydroxybenzoate + L-Serine  (cytosol)

70. 2,3-dihydroxybenzoate adenylate synthase (DHBS), EC 2.7.7.58
   2,3-Dihydroxybenzoate + ATP + H+ => (2,3-Dihydroxybenzoyl)adenylate + Diphosphate  (cytosol)

71. Enterochelin synthase (ENTCS_1)
   3 (2,3-Dihydroxybenzoyl)adenylate + 3 L-seryl-AMP => 6 AMP + Enterochelin + 6 H+  (cytosol)

72. (L-seryl)adenylate synthase (SERASr)
   ATP + H+ + L-Serine <=> Diphosphate + L-seryl-AMP  (cytosol)
   Genes: WP_081312468.1

73. 1,4-dihydroxy-2-napthoyl-CoA synthase (DHNCOAS)
   H+ + O-Succinylbenzoyl-CoA => 1,4-dihydroxy-2-napthoyl-CoA + H2O  (cytosol)

74. 1,4-dihydroxy-2-napthoyl-CoA thioesterase (DHNCOAT)
   1,4-dihydroxy-2-napthoyl-CoA + H2O => CoA + 1,4-Dihydroxy-2-naphthoate + H+  (cytosol)
   Genes: WP_066020981.1

75. GTP cyclohydrolase I (GTPCI), EC 3.5.4.16
   GTP + H2O => 2-Amino-4-hydroxy-6-(erythro-1,2,3-trihydroxypropyl)dihydropteridine triphosphate + Formate + H+  (cytosol)
   Genes: WP_066021340.1

76. Dihydroneopterin triphosphate pyrophosphatase (DNTPPA), EC 3.6.1.67
   2-Amino-4-hydroxy-6-(erythro-1,2,3-trihydroxypropyl)dihydropteridine triphosphate + H2O => Dihydroneopterin monophosphate + H+ + Diphosphate  (cytosol)
   Genes: WP_066022273.1

77. Dihydroneopterin monophosphate dephosphorylase (DNMPPA), EC 3.6.1.-
   Dihydroneopterin monophosphate + H2O => Dihydroneopterin + Phosphate  (cytosol)
   Genes: WP_066022273.1 or WP_066023373.1

78. GTP cyclohydrolase II (25drapp) (GTPCII2), EC 3.5.4.25
   GTP + 3 H2O => 2,5-Diamino-6-(ribosylamino)-4-(3H)-pyrimidinone 5'-phosphate + Formate + 2 H+ + Diphosphate  (cytosol)
   Genes: WP_066020661.1

79. Diaminohydroxyphosphoribosylaminopryrimidine deaminase (25drapp) (DHPPDA2), EC 3.5.4.26
   2,5-Diamino-6-(ribosylamino)-4-(3H)-pyrimidinone 5'-phosphate + H+ + H2O => 5-Amino-6-(5'-phosphoribosylamino)uracil + Ammonium  (cytosol)

80. 5-amino-6-(5-phosphoribosylamino)uracil reductase (APRAUR), EC 1.1.1.193
   5-Amino-6-(5'-phosphoribosylamino)uracil + H+ + NADPH => 5-Amino-6-(5'-phosphoribitylamino)uracil + NADP+  (cytosol)
   Genes: WP_066023185.1

81. Pyrimidine phosphatase (PMDPHT), EC 3.1.3.-
   5-Amino-6-(5'-phosphoribitylamino)uracil + H2O => 4-(1-D-Ribitylamino)-5-aminouracil + Phosphate  (cytosol)

82. GTP diphosphokinase (GTPDPK), EC 2.7.6.5
   ATP + GTP => AMP + Guanosine 3'-diphosphate 5'-triphosphate + H+  (cytosol)
   Genes: WP_066020609.1 or WP_066022620.1

83. Guanosine 3'-diphosphate 5'-triphosphate 3'-diphosphatase (GDPTPDP), EC 3.1.7.2
   Guanosine 3'-diphosphate 5'-triphosphate + H2O => GTP + Diphosphate  (cytosol)

84. Hydroxyethylthiazole kinase (HETZK), EC 2.7.1.50
   4-Methyl-5-(2-hydroxyethyl)-thiazole + ATP => 4-Methyl-5-(2-phosphoethyl)-thiazole + ADP + H+  (cytosol)
   Genes: WP_066019764.1

85. Hydroxymethylpyrimidine kinase (ATP) (HMPK1), EC 2.7.1.49
   4-Amino-5-hydroxymethyl-2-methylpyrimidine + ATP => 4-Amino-2-methyl-5-phosphomethylpyrimidine + ADP + H+  (cytosol)
   Genes: WP_066019762.1

86. 3-methyl-2-oxobutanoate hydroxymethyltransferase (MOHMT), EC 2.1.2.11
   3-Methyl-2-oxobutanoate + H2O + 5,10-Methylenetetrahydrofolate => 2-Dehydropantoate + 5,6,7,8-Tetrahydrofolate  (cytosol)
   Genes: WP_066021982.1

87. 2-dehydropantoate 2-reductase (DPR), EC 1.1.1.169
   2-Dehydropantoate + H+ + NADPH => NADP+ + (R)-Pantoate  (cytosol)
   Genes: WP_066019667.1 or WP_066023131.1

88. NAD diphosphatase (NADDP), EC 3.6.1.9
   H2O + NAD+ => AMP + 2 H+ + NMN  (cytosol)
   Genes: WP_066021964.1 or WP_066022291.1

89. NAD kinase (NADK), EC 2.7.1.23
   ATP + NAD+ => ADP + H+ + NADP+  (cytosol)
   Genes: WP_066022799.1

90. NAD synthase (nh3) (NADS1), EC 6.3.1.5
   ATP + Deamino-NAD+ + Ammonium => AMP + H+ + NAD+ + Diphosphate  (cytosol)
   Genes: WP_066019445.1 or WP_066020108.1

91. Nicotinamidase (NNAM), EC 3.5.1.19
   H2O + Nicotinamide => Nicotinate + Ammonium  (cytosol)
   Genes: WP_066019828.1 or WP_066022207.1

92. Ribosylnicotinamide kinase (RNMK), EC 2.7.1.22
   ATP + N Ribosylnicotinamide C11H15N2O5 => ADP + H+ + NMN  (cytosol)
   Genes: WP_066023381.1

93. 4-Hydroxy-L-threonine kinase (4HTHRK), EC 2.7.1
   4-Hydroxy-L-threonine + ATP => ADP + H+ + O-Phospho-4-hydroxy-L-threonine  (cytosol)

94. 4-Hydroxy-L-threonine synthase (4HTHRS), EC 4.2.3.1
   H2O + O-Phospho-4-hydroxy-L-threonine => 4-Hydroxy-L-threonine + Phosphate  (cytosol)
   Genes: WP_066020224.1

95. Biotin synthase (BTS5)
   [2Fe-2S] iron-sulfur cluster + S-Adenosyl-L-methionine + Dethiobiotin => [2Fe-1S] desulfurated iron-sulfur cluster + Biotin + 5'-Deoxyadenosine + H+ + L-Methionine  (cytosol)
   Genes: WP_066021039.1

96. ISC [2Fe-2S] regeneration (I2FE2SR)
   [2Fe-1S] desulfurated iron-sulfur cluster + IscS with bound sulfur + IscU scaffold protein => 4 H+ + IscS sulfur acceptor protein + IscU with bound [2Fe-2S] cluster  (cytosol)
   Genes: (WP_066021593.1 and WP_066021907.1) or (WP_066021593.1 and WP_066022656.1)

97. ISC Cysteine desulfuration (ICYSDS)
   L-Cysteine + IscS sulfur acceptor protein => L-Alanine + IscS with bound sulfur  (cytosol)
   Genes: WP_066021907.1 or WP_066022656.1

98. ISC [2Fe-2S] Transfer (I2FE2ST)
   4 H+ + IscU with bound [2Fe-2S] cluster => [2Fe-2S] iron-sulfur cluster + IscU scaffold protein  (cytosol)
   Genes: (WP_066021593.1 and WP_066021907.1) or (WP_066021593.1 and WP_066022656.1)

Genes: WP_066021322.1, WP_066020224.1, WP_066020753.1, WP_066019596.1, WP_081312675.1, WP_066021863.1, WP_066023185.1, WP_066021980.1, WP_066019645.1, WP_066021039.1, WP_066021994.1, WP_066019535.1, WP_066022623.1, WP_066020661.1, WP_066021877.1, WP_066022486.1, WP_066022505.1, WP_066020981.1, WP_066022795.1, WP_066022988.1, WP_066022273.1, WP_066023373.1, WP_066020054.1, WP_066019667.1, WP_066023131.1, WP_066023027.1, WP_066022797.1, WP_066023019.1, WP_066022044.1, WP_066021174.1, WP_066019694.1, WP_066021178.1, WP_066020232.1, WP_066019804.1, WP_066021340.1, WP_066020609.1, WP_066022620.1, WP_066019764.1, WP_066021176.1, WP_066019762.1, WP_066021593.1, WP_066021907.1, WP_066022656.1, WP_066020403.1, WP_066020803.1, WP_066022221.1, WP_066023026.1, WP_066020814.1, WP_066021698.1, WP_066021982.1, WP_066021964.1, WP_066022291.1, WP_066022799.1, WP_066019445.1, WP_066020108.1, WP_066019828.1, WP_066022207.1, WP_066020207.1, WP_066021216.1, WP_066021981.1, WP_066021682.1, WP_066021173.1, WP_066019560.1, WP_066020993.1, WP_066021954.1, WP_066022009.1, WP_066019546.1, WP_066020752.1, WP_066020205.1, WP_066020660.1, WP_066023381.1, WP_081312468.1, WP_066021177.1, WP_066020097.1, WP_066020325.1, WP_066021908.1, WP_066019763.1, WP_066021976.1, WP_066023030.1, WP_066021175.1